One subsystem of AGORA2 Salmonella enterica subsp enterica serovar Typhi str Ty21a, a genome-scale metabolic model of Salmonella enterica subsp enterica serovar Typhi str Ty21a, version 2.01: 3 reactions and 3 genes.

1. 2-Isopentenyl-diphosphate:ATP delta2-isopentenyltransferase
   ATP + Dimethylallyl diphosphate + proton ⇌ Isopentenyladenosine-5-triphosphate + Diphosphate  (cytosol)
   Genes: TY21A_RS16335 or WP_000764715.1

2. O-Acetyl-L-serine acetate-lyase (adding N6-substituted adenine)
   O-Acetyl-L-serine + trans-Zeatin ⇌ Acetate + proton + Lupinate  (cytosol)
   Genes: WP_001109233.1

3. 2-Isopentenyl-diphosphate:ADP delta2-isopentenyltransferase
   ADP + Dimethylallyl diphosphate + proton ⇌ Isopnetenyladenosine-5-diphosphate + Diphosphate  (cytosol)
   Genes: WP_000764715.1 or TY21A_RS16335

Subsystem: Zeatin biosynthesis